# Cardiolipin synthase (CMP-forming) (CRD1, UniProt Q07560) (part 68 of 75)

Organism: Saccharomyces cerevisiae S288C

## Reactions catalysed
PG(14:1(11Z)/14:1(11Z)) + CDP-DG(14:1(11Z)/26:0) => CL(14:1(11Z)/14:1(11Z)/14:1(11Z)/26:0) + Cytidine monophosphate + Hydrogen Ion
PG(14:1(11Z)/14:1(11Z)) + CDP-DG(14:1(11Z)/26:1(11Z)) => CL(14:1(11Z)/14:1(11Z)/14:1(11Z)/26:1(11Z)) + Cytidine monophosphate + Hydrogen Ion
PG(14:1(11Z)/14:1(11Z)) + CDP-DG(14:1(11Z)/26:1(9Z)) => CL(14:1(11Z)/14:1(11Z)/14:1(11Z)/26:1(9Z)) + Cytidine monophosphate + Hydrogen Ion
PG(14:1(11Z)/14:1(11Z)) + CDP-DG(14:1(11Z)/28:0) => CL(14:1(11Z)/14:1(11Z)/14:1(11Z)/28:0) + Cytidine monophosphate + Hydrogen Ion
PG(14:1(11Z)/14:1(11Z)) + CDP-DG(14:1(11Z)/28:1(11Z)) => CL(14:1(11Z)/14:1(11Z)/14:1(11Z)/28:1(11Z)) + Cytidine monophosphate + Hydrogen Ion
PG(14:1(11Z)/14:1(11Z)) + CDP-DG(14:1(11Z)/28:1(9Z)) => CL(14:1(11Z)/14:1(11Z)/14:1(11Z)/28:1(9Z)) + Cytidine monophosphate + Hydrogen Ion
PG(14:1(11Z)/14:1(11Z)) + CDP-DG(14:1(11Z)/30:0) => CL(14:1(11Z)/14:1(11Z)/14:1(11Z)/30:0) + Cytidine monophosphate + Hydrogen Ion
PG(14:1(11Z)/14:1(11Z)) + CDP-DG(14:1(9Z)/18:0) => CL(14:1(11Z)/14:1(11Z)/14:1(9Z)/18:0) + Cytidine monophosphate + Hydrogen Ion
PG(14:1(11Z)/14:1(11Z)) + CDP-DG(14:1(9Z)/18:1(11Z)) => CL(14:1(11Z)/14:1(11Z)/14:1(9Z)/18:1(11Z)) + Cytidine monophosphate + Hydrogen Ion
PG(14:1(11Z)/14:1(11Z)) + CDP-DG(14:1(9Z)/18:1(9Z)) => CL(14:1(11Z)/14:1(11Z)/14:1(9Z)/18:1(9Z)) + Cytidine monophosphate + Hydrogen Ion
PG(14:1(11Z)/14:1(11Z)) + CDP-DG(14:1(9Z)/20:0) => CL(14:1(11Z)/14:1(11Z)/14:1(9Z)/20:0) + Cytidine monophosphate + Hydrogen Ion
PG(14:1(11Z)/14:1(11Z)) + CDP-DG(14:1(9Z)/20:1(11Z)) => CL(14:1(11Z)/14:1(11Z)/14:1(9Z)/20:1(11Z)) + Cytidine monophosphate + Hydrogen Ion
PG(14:1(11Z)/14:1(11Z)) + CDP-DG(14:1(9Z)/20:1(13Z)) => CL(14:1(11Z)/14:1(11Z)/14:1(9Z)/20:1(13Z)) + Cytidine monophosphate + Hydrogen Ion
PG(14:1(11Z)/14:1(11Z)) + CDP-DG(14:1(9Z)/22:0) => CL(14:1(11Z)/14:1(11Z)/14:1(9Z)/22:0) + Cytidine monophosphate + Hydrogen Ion
PG(14:1(11Z)/14:1(11Z)) + CDP-DG(14:1(9Z)/22:1(11Z)) => CL(14:1(11Z)/14:1(11Z)/14:1(9Z)/22:1(11Z)) + Cytidine monophosphate + Hydrogen Ion
PG(14:1(11Z)/14:1(11Z)) + CDP-DG(14:1(9Z)/22:1(9Z)) => CL(14:1(11Z)/14:1(11Z)/14:1(9Z)/22:1(9Z)) + Cytidine monophosphate + Hydrogen Ion
PG(14:1(11Z)/14:1(11Z)) + CDP-DG(14:1(9Z)/24:0) => CL(14:1(11Z)/14:1(11Z)/14:1(9Z)/24:0) + Cytidine monophosphate + Hydrogen Ion
PG(14:1(11Z)/14:1(11Z)) + CDP-DG(14:1(9Z)/24:1(11Z)) => CL(14:1(11Z)/14:1(11Z)/14:1(9Z)/24:1(11Z)) + Cytidine monophosphate + Hydrogen Ion
PG(14:1(11Z)/14:1(11Z)) + CDP-DG(14:1(9Z)/24:1(9Z)) => CL(14:1(11Z)/14:1(11Z)/14:1(9Z)/24:1(9Z)) + Cytidine monophosphate + Hydrogen Ion
PG(14:1(11Z)/14:1(11Z)) + CDP-DG(14:1(9Z)/26:0) => CL(14:1(11Z)/14:1(11Z)/14:1(9Z)/26:0) + Cytidine monophosphate + Hydrogen Ion
PG(14:1(11Z)/14:1(11Z)) + CDP-DG(14:1(9Z)/26:1(11Z)) => CL(14:1(11Z)/14:1(11Z)/14:1(9Z)/26:1(11Z)) + Cytidine monophosphate + Hydrogen Ion
PG(14:1(11Z)/14:1(11Z)) + CDP-DG(14:1(9Z)/26:1(9Z)) => CL(14:1(11Z)/14:1(11Z)/14:1(9Z)/26:1(9Z)) + Cytidine monophosphate + Hydrogen Ion
PG(14:1(11Z)/14:1(11Z)) + CDP-DG(14:1(9Z)/28:0) => CL(14:1(11Z)/14:1(11Z)/14:1(9Z)/28:0) + Cytidine monophosphate + Hydrogen Ion
PG(14:1(11Z)/14:1(11Z)) + CDP-DG(14:1(9Z)/28:1(11Z)) => CL(14:1(11Z)/14:1(11Z)/14:1(9Z)/28:1(11Z)) + Cytidine monophosphate + Hydrogen Ion
PG(14:1(11Z)/14:1(11Z)) + CDP-DG(14:1(9Z)/28:1(9Z)) => CL(14:1(11Z)/14:1(11Z)/14:1(9Z)/28:1(9Z)) + Cytidine monophosphate + Hydrogen Ion
PG(14:1(11Z)/14:1(11Z)) + CDP-DG(14:1(9Z)/30:0) => CL(14:1(11Z)/14:1(11Z)/14:1(9Z)/30:0) + Cytidine monophosphate + Hydrogen Ion
PG(14:1(11Z)/14:1(11Z)) + CDP-DG(15:0/23:1(11Z)) => CL(14:1(11Z)/14:1(11Z)/15:0/23:1(11Z)) + Cytidine monophosphate + Hydrogen Ion
PG(14:1(11Z)/14:1(11Z)) + CDP-DG(15:0/23:1(9Z)) => CL(14:1(11Z)/14:1(11Z)/15:0/23:1(9Z)) + Cytidine monophosphate + Hydrogen Ion
PG(14:1(11Z)/14:1(11Z)) + CDP-DG(15:0/25:0) => CL(14:1(11Z)/14:1(11Z)/15:0/25:0) + Cytidine monophosphate + Hydrogen Ion
PG(14:1(11Z)/14:1(11Z)) + CDP-DG(15:0/25:1(11Z)) => CL(14:1(11Z)/14:1(11Z)/15:0/25:1(11Z)) + Cytidine monophosphate + Hydrogen Ion
PG(14:1(11Z)/14:1(11Z)) + CDP-DG(15:0/25:1(9Z)) => CL(14:1(11Z)/14:1(11Z)/15:0/25:1(9Z)) + Cytidine monophosphate + Hydrogen Ion
PG(14:1(11Z)/14:1(11Z)) + CDP-DG(15:0/27:0) => CL(14:1(11Z)/14:1(11Z)/15:0/27:0) + Cytidine monophosphate + Hydrogen Ion
PG(14:1(11Z)/14:1(11Z)) + CDP-DG(15:0/27:1(11Z)) => CL(14:1(11Z)/14:1(11Z)/15:0/27:1(11Z)) + Cytidine monophosphate + Hydrogen Ion
PG(14:1(11Z)/14:1(11Z)) + CDP-DG(15:0/27:1(9Z)) => CL(14:1(11Z)/14:1(11Z)/15:0/27:1(9Z)) + Cytidine monophosphate + Hydrogen Ion
PG(14:1(11Z)/14:1(11Z)) + CDP-DG(15:0/29:0) => CL(14:1(11Z)/14:1(11Z)/15:0/29:0) + Cytidine monophosphate + Hydrogen Ion
PG(14:1(11Z)/14:1(11Z)) + CDP-DG(15:1(11Z)/23:1(11Z)) => CL(14:1(11Z)/14:1(11Z)/15:1(11Z)/23:1(11Z)) + Cytidine monophosphate + Hydrogen Ion
PG(14:1(11Z)/14:1(11Z)) + CDP-DG(15:1(11Z)/23:1(9Z)) => CL(14:1(11Z)/14:1(11Z)/15:1(11Z)/23:1(9Z)) + Cytidine monophosphate + Hydrogen Ion
PG(14:1(11Z)/14:1(11Z)) + CDP-DG(15:1(11Z)/25:0) => CL(14:1(11Z)/14:1(11Z)/15:1(11Z)/25:0) + Cytidine monophosphate + Hydrogen Ion
PG(14:1(11Z)/14:1(11Z)) + CDP-DG(15:1(11Z)/25:1(11Z)) => CL(14:1(11Z)/14:1(11Z)/15:1(11Z)/25:1(11Z)) + Cytidine monophosphate + Hydrogen Ion
PG(14:1(11Z)/14:1(11Z)) + CDP-DG(15:1(11Z)/25:1(9Z)) => CL(14:1(11Z)/14:1(11Z)/15:1(11Z)/25:1(9Z)) + Cytidine monophosphate + Hydrogen Ion
PG(14:1(11Z)/14:1(11Z)) + CDP-DG(15:1(11Z)/27:0) => CL(14:1(11Z)/14:1(11Z)/15:1(11Z)/27:0) + Cytidine monophosphate + Hydrogen Ion
PG(14:1(11Z)/14:1(11Z)) + CDP-DG(15:1(11Z)/27:1(11Z)) => CL(14:1(11Z)/14:1(11Z)/15:1(11Z)/27:1(11Z)) + Cytidine monophosphate + Hydrogen Ion
PG(14:1(11Z)/14:1(11Z)) + CDP-DG(15:1(11Z)/27:1(9Z)) => CL(14:1(11Z)/14:1(11Z)/15:1(11Z)/27:1(9Z)) + Cytidine monophosphate + Hydrogen Ion
PG(14:1(11Z)/14:1(11Z)) + CDP-DG(15:1(11Z)/29:0) => CL(14:1(11Z)/14:1(11Z)/15:1(11Z)/29:0) + Cytidine monophosphate + Hydrogen Ion
PG(14:1(11Z)/14:1(11Z)) + CDP-DG(15:1(9Z)/23:1(11Z)) => CL(14:1(11Z)/14:1(11Z)/15:1(9Z)/23:1(11Z)) + Cytidine monophosphate + Hydrogen Ion
PG(14:1(11Z)/14:1(11Z)) + CDP-DG(15:1(9Z)/23:1(9Z)) => CL(14:1(11Z)/14:1(11Z)/15:1(9Z)/23:1(9Z)) + Cytidine monophosphate + Hydrogen Ion
PG(14:1(11Z)/14:1(11Z)) + CDP-DG(15:1(9Z)/25:0) => CL(14:1(11Z)/14:1(11Z)/15:1(9Z)/25:0) + Cytidine monophosphate + Hydrogen Ion
PG(14:1(11Z)/14:1(11Z)) + CDP-DG(15:1(9Z)/25:1(11Z)) => CL(14:1(11Z)/14:1(11Z)/15:1(9Z)/25:1(11Z)) + Cytidine monophosphate + Hydrogen Ion
PG(14:1(11Z)/14:1(11Z)) + CDP-DG(15:1(9Z)/25:1(9Z)) => CL(14:1(11Z)/14:1(11Z)/15:1(9Z)/25:1(9Z)) + Cytidine monophosphate + Hydrogen Ion
PG(14:1(11Z)/14:1(11Z)) + CDP-DG(15:1(9Z)/27:0) => CL(14:1(11Z)/14:1(11Z)/15:1(9Z)/27:0) + Cytidine monophosphate + Hydrogen Ion
PG(14:1(11Z)/14:1(11Z)) + CDP-DG(15:1(9Z)/27:1(11Z)) => CL(14:1(11Z)/14:1(11Z)/15:1(9Z)/27:1(11Z)) + Cytidine monophosphate + Hydrogen Ion
PG(14:1(11Z)/14:1(11Z)) + CDP-DG(15:1(9Z)/27:1(9Z)) => CL(14:1(11Z)/14:1(11Z)/15:1(9Z)/27:1(9Z)) + Cytidine monophosphate + Hydrogen Ion
PG(14:1(11Z)/14:1(11Z)) + CDP-DG(15:1(9Z)/29:0) => CL(14:1(11Z)/14:1(11Z)/15:1(9Z)/29:0) + Cytidine monophosphate + Hydrogen Ion
PG(14:1(11Z)/14:1(11Z)) + CDP-DG(16:0/16:1(11Z)) => CL(14:1(11Z)/14:1(11Z)/16:0/16:1(11Z)) + Cytidine monophosphate + Hydrogen Ion
PG(14:1(11Z)/14:1(11Z)) + CDP-DG(16:0/16:1(9Z)) => CL(14:1(11Z)/14:1(11Z)/16:0/16:1(9Z)) + Cytidine monophosphate + Hydrogen Ion
PG(14:1(11Z)/14:1(11Z)) + CDP-DG(16:0/18:0) => CL(14:1(11Z)/14:1(11Z)/16:0/18:0) + Cytidine monophosphate + Hydrogen Ion
PG(14:1(11Z)/14:1(11Z)) + CDP-DG(16:0/18:1(11Z)) => CL(14:1(11Z)/14:1(11Z)/16:0/18:1(11Z)) + Cytidine monophosphate + Hydrogen Ion
PG(14:1(11Z)/14:1(11Z)) + CDP-DG(16:0/18:1(9Z)) => CL(14:1(11Z)/14:1(11Z)/16:0/18:1(9Z)) + Cytidine monophosphate + Hydrogen Ion
PG(14:1(11Z)/14:1(11Z)) + CDP-DG(16:0/20:0) => CL(14:1(11Z)/14:1(11Z)/16:0/20:0) + Cytidine monophosphate + Hydrogen Ion
PG(14:1(11Z)/14:1(11Z)) + CDP-DG(16:0/20:1(11Z)) => CL(14:1(11Z)/14:1(11Z)/16:0/20:1(11Z)) + Cytidine monophosphate + Hydrogen Ion
PG(14:1(11Z)/14:1(11Z)) + CDP-DG(16:0/20:1(13Z)) => CL(14:1(11Z)/14:1(11Z)/16:0/20:1(13Z)) + Cytidine monophosphate + Hydrogen Ion
PG(14:1(11Z)/14:1(11Z)) + CDP-DG(16:0/22:0) => CL(14:1(11Z)/14:1(11Z)/16:0/22:0) + Cytidine monophosphate + Hydrogen Ion
PG(14:1(11Z)/14:1(11Z)) + CDP-DG(16:0/22:1(11Z)) => CL(14:1(11Z)/14:1(11Z)/16:0/22:1(11Z)) + Cytidine monophosphate + Hydrogen Ion
PG(14:1(11Z)/14:1(11Z)) + CDP-DG(16:0/22:1(9Z)) => CL(14:1(11Z)/14:1(11Z)/16:0/22:1(9Z)) + Cytidine monophosphate + Hydrogen Ion
PG(14:1(11Z)/14:1(11Z)) + CDP-DG(16:0/24:0) => CL(14:1(11Z)/14:1(11Z)/16:0/24:0) + Cytidine monophosphate + Hydrogen Ion
PG(14:1(11Z)/14:1(11Z)) + CDP-DG(16:0/24:1(11Z)) => CL(14:1(11Z)/14:1(11Z)/16:0/24:1(11Z)) + Cytidine monophosphate + Hydrogen Ion
PG(14:1(11Z)/14:1(11Z)) + CDP-DG(16:0/24:1(9Z)) => CL(14:1(11Z)/14:1(11Z)/16:0/24:1(9Z)) + Cytidine monophosphate + Hydrogen Ion
PG(14:1(11Z)/14:1(11Z)) + CDP-DG(16:0/26:0) => CL(14:1(11Z)/14:1(11Z)/16:0/26:0) + Cytidine monophosphate + Hydrogen Ion
PG(14:1(11Z)/14:1(11Z)) + CDP-DG(16:0/26:1(11Z)) => CL(14:1(11Z)/14:1(11Z)/16:0/26:1(11Z)) + Cytidine monophosphate + Hydrogen Ion
PG(14:1(11Z)/14:1(11Z)) + CDP-DG(16:0/26:1(9Z)) => CL(14:1(11Z)/14:1(11Z)/16:0/26:1(9Z)) + Cytidine monophosphate + Hydrogen Ion
PG(14:1(11Z)/14:1(11Z)) + CDP-DG(16:0/28:0) => CL(14:1(11Z)/14:1(11Z)/16:0/28:0) + Cytidine monophosphate + Hydrogen Ion
PG(14:1(11Z)/14:1(11Z)) + CDP-DG(16:0/28:1(11Z)) => CL(14:1(11Z)/14:1(11Z)/16:0/28:1(11Z)) + Cytidine monophosphate + Hydrogen Ion
PG(14:1(11Z)/14:1(11Z)) + CDP-DG(16:0/28:1(9Z)) => CL(14:1(11Z)/14:1(11Z)/16:0/28:1(9Z)) + Cytidine monophosphate + Hydrogen Ion
PG(14:1(11Z)/14:1(11Z)) + CDP-DG(16:1(11Z)/18:0) => CL(14:1(11Z)/14:1(11Z)/16:1(11Z)/18:0) + Cytidine monophosphate + Hydrogen Ion
PG(14:1(11Z)/14:1(11Z)) + CDP-DG(16:1(11Z)/18:1(11Z)) => CL(14:1(11Z)/14:1(11Z)/16:1(11Z)/18:1(11Z)) + Cytidine monophosphate + Hydrogen Ion
PG(14:1(11Z)/14:1(11Z)) + CDP-DG(16:1(11Z)/18:1(9Z)) => CL(14:1(11Z)/14:1(11Z)/16:1(11Z)/18:1(9Z)) + Cytidine monophosphate + Hydrogen Ion
PG(14:1(11Z)/14:1(11Z)) + CDP-DG(16:1(11Z)/20:0) => CL(14:1(11Z)/14:1(11Z)/16:1(11Z)/20:0) + Cytidine monophosphate + Hydrogen Ion
PG(14:1(11Z)/14:1(11Z)) + CDP-DG(16:1(11Z)/20:1(11Z)) => CL(14:1(11Z)/14:1(11Z)/16:1(11Z)/20:1(11Z)) + Cytidine monophosphate + Hydrogen Ion
PG(14:1(11Z)/14:1(11Z)) + CDP-DG(16:1(11Z)/20:1(13Z)) => CL(14:1(11Z)/14:1(11Z)/16:1(11Z)/20:1(13Z)) + Cytidine monophosphate + Hydrogen Ion
PG(14:1(11Z)/14:1(11Z)) + CDP-DG(16:1(11Z)/22:0) => CL(14:1(11Z)/14:1(11Z)/16:1(11Z)/22:0) + Cytidine monophosphate + Hydrogen Ion
PG(14:1(11Z)/14:1(11Z)) + CDP-DG(16:1(11Z)/22:1(11Z)) => CL(14:1(11Z)/14:1(11Z)/16:1(11Z)/22:1(11Z)) + Cytidine monophosphate + Hydrogen Ion
PG(14:1(11Z)/14:1(11Z)) + CDP-DG(16:1(11Z)/22:1(9Z)) => CL(14:1(11Z)/14:1(11Z)/16:1(11Z)/22:1(9Z)) + Cytidine monophosphate + Hydrogen Ion
PG(14:1(11Z)/14:1(11Z)) + CDP-DG(16:1(11Z)/24:0) => CL(14:1(11Z)/14:1(11Z)/16:1(11Z)/24:0) + Cytidine monophosphate + Hydrogen Ion
PG(14:1(11Z)/14:1(11Z)) + CDP-DG(16:1(11Z)/24:1(11Z)) => CL(14:1(11Z)/14:1(11Z)/16:1(11Z)/24:1(11Z)) + Cytidine monophosphate + Hydrogen Ion
PG(14:1(11Z)/14:1(11Z)) + CDP-DG(16:1(11Z)/24:1(9Z)) => CL(14:1(11Z)/14:1(11Z)/16:1(11Z)/24:1(9Z)) + Cytidine monophosphate + Hydrogen Ion
PG(14:1(11Z)/14:1(11Z)) + CDP-DG(16:1(11Z)/26:0) => CL(14:1(11Z)/14:1(11Z)/16:1(11Z)/26:0) + Cytidine monophosphate + Hydrogen Ion
PG(14:1(11Z)/14:1(11Z)) + CDP-DG(16:1(11Z)/26:1(11Z)) => CL(14:1(11Z)/14:1(11Z)/16:1(11Z)/26:1(11Z)) + Cytidine monophosphate + Hydrogen Ion
PG(14:1(11Z)/14:1(11Z)) + CDP-DG(16:1(11Z)/26:1(9Z)) => CL(14:1(11Z)/14:1(11Z)/16:1(11Z)/26:1(9Z)) + Cytidine monophosphate + Hydrogen Ion
PG(14:1(11Z)/14:1(11Z)) + CDP-DG(16:1(11Z)/28:0) => CL(14:1(11Z)/14:1(11Z)/16:1(11Z)/28:0) + Cytidine monophosphate + Hydrogen Ion
PG(14:1(11Z)/14:1(11Z)) + CDP-DG(16:1(11Z)/28:1(11Z)) => CL(14:1(11Z)/14:1(11Z)/16:1(11Z)/28:1(11Z)) + Cytidine monophosphate + Hydrogen Ion
PG(14:1(11Z)/14:1(11Z)) + CDP-DG(16:1(11Z)/28:1(9Z)) => CL(14:1(11Z)/14:1(11Z)/16:1(11Z)/28:1(9Z)) + Cytidine monophosphate + Hydrogen Ion
PG(14:1(11Z)/14:1(11Z)) + CDP-DG(16:1(9Z)/18:0) => CL(14:1(11Z)/14:1(11Z)/16:1(9Z)/18:0) + Cytidine monophosphate + Hydrogen Ion
PG(14:1(11Z)/14:1(11Z)) + CDP-DG(16:1(9Z)/18:1(11Z)) => CL(14:1(11Z)/14:1(11Z)/16:1(9Z)/18:1(11Z)) + Cytidine monophosphate + Hydrogen Ion
PG(14:1(11Z)/14:1(11Z)) + CDP-DG(16:1(9Z)/18:1(9Z)) => CL(14:1(11Z)/14:1(11Z)/16:1(9Z)/18:1(9Z)) + Cytidine monophosphate + Hydrogen Ion
PG(14:1(11Z)/14:1(11Z)) + CDP-DG(16:1(9Z)/20:0) => CL(14:1(11Z)/14:1(11Z)/16:1(9Z)/20:0) + Cytidine monophosphate + Hydrogen Ion
PG(14:1(11Z)/14:1(11Z)) + CDP-DG(16:1(9Z)/20:1(11Z)) => CL(14:1(11Z)/14:1(11Z)/16:1(9Z)/20:1(11Z)) + Cytidine monophosphate + Hydrogen Ion
PG(14:1(11Z)/14:1(11Z)) + CDP-DG(16:1(9Z)/20:1(13Z)) => CL(14:1(11Z)/14:1(11Z)/16:1(9Z)/20:1(13Z)) + Cytidine monophosphate + Hydrogen Ion
PG(14:1(11Z)/14:1(11Z)) + CDP-DG(16:1(9Z)/22:0) => CL(14:1(11Z)/14:1(11Z)/16:1(9Z)/22:0) + Cytidine monophosphate + Hydrogen Ion
PG(14:1(11Z)/14:1(11Z)) + CDP-DG(16:1(9Z)/22:1(11Z)) => CL(14:1(11Z)/14:1(11Z)/16:1(9Z)/22:1(11Z)) + Cytidine monophosphate + Hydrogen Ion
PG(14:1(11Z)/14:1(11Z)) + CDP-DG(16:1(9Z)/22:1(9Z)) => CL(14:1(11Z)/14:1(11Z)/16:1(9Z)/22:1(9Z)) + Cytidine monophosphate + Hydrogen Ion
PG(14:1(11Z)/14:1(11Z)) + CDP-DG(16:1(9Z)/24:0) => CL(14:1(11Z)/14:1(11Z)/16:1(9Z)/24:0) + Cytidine monophosphate + Hydrogen Ion
PG(14:1(11Z)/14:1(11Z)) + CDP-DG(16:1(9Z)/24:1(11Z)) => CL(14:1(11Z)/14:1(11Z)/16:1(9Z)/24:1(11Z)) + Cytidine monophosphate + Hydrogen Ion
PG(14:1(11Z)/14:1(11Z)) + CDP-DG(16:1(9Z)/24:1(9Z)) => CL(14:1(11Z)/14:1(11Z)/16:1(9Z)/24:1(9Z)) + Cytidine monophosphate + Hydrogen Ion
PG(14:1(11Z)/14:1(11Z)) + CDP-DG(16:1(9Z)/26:0) => CL(14:1(11Z)/14:1(11Z)/16:1(9Z)/26:0) + Cytidine monophosphate + Hydrogen Ion
PG(14:1(11Z)/14:1(11Z)) + CDP-DG(16:1(9Z)/26:1(11Z)) => CL(14:1(11Z)/14:1(11Z)/16:1(9Z)/26:1(11Z)) + Cytidine monophosphate + Hydrogen Ion
PG(14:1(11Z)/14:1(11Z)) + CDP-DG(16:1(9Z)/26:1(9Z)) => CL(14:1(11Z)/14:1(11Z)/16:1(9Z)/26:1(9Z)) + Cytidine monophosphate + Hydrogen Ion
PG(14:1(11Z)/14:1(11Z)) + CDP-DG(16:1(9Z)/28:0) => CL(14:1(11Z)/14:1(11Z)/16:1(9Z)/28:0) + Cytidine monophosphate + Hydrogen Ion
PG(14:1(11Z)/14:1(11Z)) + CDP-DG(16:1(9Z)/28:1(11Z)) => CL(14:1(11Z)/14:1(11Z)/16:1(9Z)/28:1(11Z)) + Cytidine monophosphate + Hydrogen Ion
PG(14:1(11Z)/14:1(11Z)) + CDP-DG(16:1(9Z)/28:1(9Z)) => CL(14:1(11Z)/14:1(11Z)/16:1(9Z)/28:1(9Z)) + Cytidine monophosphate + Hydrogen Ion
PG(14:1(11Z)/14:1(11Z)) + CDP-DG(18:0/18:1(11Z)) => CL(14:1(11Z)/14:1(11Z)/18:0/18:1(11Z)) + Cytidine monophosphate + Hydrogen Ion
PG(14:1(11Z)/14:1(11Z)) + CDP-DG(18:0/18:1(9Z)) => CL(14:1(11Z)/14:1(11Z)/18:0/18:1(9Z)) + Cytidine monophosphate + Hydrogen Ion
PG(14:1(11Z)/14:1(11Z)) + CDP-DG(18:0/20:0) => CL(14:1(11Z)/14:1(11Z)/18:0/20:0) + Cytidine monophosphate + Hydrogen Ion
PG(14:1(11Z)/14:1(11Z)) + CDP-DG(18:0/20:1(11Z)) => CL(14:1(11Z)/14:1(11Z)/18:0/20:1(11Z)) + Cytidine monophosphate + Hydrogen Ion
PG(14:1(11Z)/14:1(11Z)) + CDP-DG(18:0/20:1(13Z)) => CL(14:1(11Z)/14:1(11Z)/18:0/20:1(13Z)) + Cytidine monophosphate + Hydrogen Ion
PG(14:1(11Z)/14:1(11Z)) + CDP-DG(18:0/22:0) => CL(14:1(11Z)/14:1(11Z)/18:0/22:0) + Cytidine monophosphate + Hydrogen Ion
PG(14:1(11Z)/14:1(11Z)) + CDP-DG(18:0/22:1(11Z)) => CL(14:1(11Z)/14:1(11Z)/18:0/22:1(11Z)) + Cytidine monophosphate + Hydrogen Ion
PG(14:1(11Z)/14:1(11Z)) + CDP-DG(18:0/22:1(9Z)) => CL(14:1(11Z)/14:1(11Z)/18:0/22:1(9Z)) + Cytidine monophosphate + Hydrogen Ion
PG(14:1(11Z)/14:1(11Z)) + CDP-DG(18:0/24:0) => CL(14:1(11Z)/14:1(11Z)/18:0/24:0) + Cytidine monophosphate + Hydrogen Ion
PG(14:1(11Z)/14:1(11Z)) + CDP-DG(18:0/24:1(11Z)) => CL(14:1(11Z)/14:1(11Z)/18:0/24:1(11Z)) + Cytidine monophosphate + Hydrogen Ion
PG(14:1(11Z)/14:1(11Z)) + CDP-DG(18:0/24:1(9Z)) => CL(14:1(11Z)/14:1(11Z)/18:0/24:1(9Z)) + Cytidine monophosphate + Hydrogen Ion
PG(14:1(11Z)/14:1(11Z)) + CDP-DG(18:0/26:0) => CL(14:1(11Z)/14:1(11Z)/18:0/26:0) + Cytidine monophosphate + Hydrogen Ion
PG(14:1(11Z)/14:1(11Z)) + CDP-DG(18:0/26:1(11Z)) => CL(14:1(11Z)/14:1(11Z)/18:0/26:1(11Z)) + Cytidine monophosphate + Hydrogen Ion
PG(14:1(11Z)/14:1(11Z)) + CDP-DG(18:0/26:1(9Z)) => CL(14:1(11Z)/14:1(11Z)/18:0/26:1(9Z)) + Cytidine monophosphate + Hydrogen Ion
PG(14:1(11Z)/14:1(11Z)) + CDP-DG(18:1(11Z)/20:0) => CL(14:1(11Z)/14:1(11Z)/18:1(11Z)/20:0) + Cytidine monophosphate + Hydrogen Ion
PG(14:1(11Z)/14:1(11Z)) + CDP-DG(18:1(11Z)/20:1(11Z)) => CL(14:1(11Z)/14:1(11Z)/18:1(11Z)/20:1(11Z)) + Cytidine monophosphate + Hydrogen Ion
PG(14:1(11Z)/14:1(11Z)) + CDP-DG(18:1(11Z)/20:1(13Z)) => CL(14:1(11Z)/14:1(11Z)/18:1(11Z)/20:1(13Z)) + Cytidine monophosphate + Hydrogen Ion
PG(14:1(11Z)/14:1(11Z)) + CDP-DG(18:1(11Z)/22:0) => CL(14:1(11Z)/14:1(11Z)/18:1(11Z)/22:0) + Cytidine monophosphate + Hydrogen Ion
PG(14:1(11Z)/14:1(11Z)) + CDP-DG(18:1(11Z)/22:1(11Z)) => CL(14:1(11Z)/14:1(11Z)/18:1(11Z)/22:1(11Z)) + Cytidine monophosphate + Hydrogen Ion
PG(14:1(11Z)/14:1(11Z)) + CDP-DG(18:1(11Z)/22:1(9Z)) => CL(14:1(11Z)/14:1(11Z)/18:1(11Z)/22:1(9Z)) + Cytidine monophosphate + Hydrogen Ion
PG(14:1(11Z)/14:1(11Z)) + CDP-DG(18:1(11Z)/24:0) => CL(14:1(11Z)/14:1(11Z)/18:1(11Z)/24:0) + Cytidine monophosphate + Hydrogen Ion
PG(14:1(11Z)/14:1(11Z)) + CDP-DG(18:1(11Z)/24:1(11Z)) => CL(14:1(11Z)/14:1(11Z)/18:1(11Z)/24:1(11Z)) + Cytidine monophosphate + Hydrogen Ion
PG(14:1(11Z)/14:1(11Z)) + CDP-DG(18:1(11Z)/24:1(9Z)) => CL(14:1(11Z)/14:1(11Z)/18:1(11Z)/24:1(9Z)) + Cytidine monophosphate + Hydrogen Ion
PG(14:1(11Z)/14:1(11Z)) + CDP-DG(18:1(11Z)/26:0) => CL(14:1(11Z)/14:1(11Z)/18:1(11Z)/26:0) + Cytidine monophosphate + Hydrogen Ion
PG(14:1(11Z)/14:1(11Z)) + CDP-DG(18:1(11Z)/26:1(11Z)) => CL(14:1(11Z)/14:1(11Z)/18:1(11Z)/26:1(11Z)) + Cytidine monophosphate + Hydrogen Ion
PG(14:1(11Z)/14:1(11Z)) + CDP-DG(18:1(11Z)/26:1(9Z)) => CL(14:1(11Z)/14:1(11Z)/18:1(11Z)/26:1(9Z)) + Cytidine monophosphate + Hydrogen Ion
PG(14:1(11Z)/14:1(11Z)) + CDP-DG(18:1(9Z)/20:0) => CL(14:1(11Z)/14:1(11Z)/18:1(9Z)/20:0) + Cytidine monophosphate + Hydrogen Ion
PG(14:1(11Z)/14:1(11Z)) + CDP-DG(18:1(9Z)/20:1(11Z)) => CL(14:1(11Z)/14:1(11Z)/18:1(9Z)/20:1(11Z)) + Cytidine monophosphate + Hydrogen Ion
PG(14:1(11Z)/14:1(11Z)) + CDP-DG(18:1(9Z)/20:1(13Z)) => CL(14:1(11Z)/14:1(11Z)/18:1(9Z)/20:1(13Z)) + Cytidine monophosphate + Hydrogen Ion
PG(14:1(11Z)/14:1(11Z)) + CDP-DG(18:1(9Z)/22:0) => CL(14:1(11Z)/14:1(11Z)/18:1(9Z)/22:0) + Cytidine monophosphate + Hydrogen Ion
PG(14:1(11Z)/14:1(11Z)) + CDP-DG(18:1(9Z)/22:1(11Z)) => CL(14:1(11Z)/14:1(11Z)/18:1(9Z)/22:1(11Z)) + Cytidine monophosphate + Hydrogen Ion
PG(14:1(11Z)/14:1(11Z)) + CDP-DG(18:1(9Z)/22:1(9Z)) => CL(14:1(11Z)/14:1(11Z)/18:1(9Z)/22:1(9Z)) + Cytidine monophosphate + Hydrogen Ion
PG(14:1(11Z)/14:1(11Z)) + CDP-DG(18:1(9Z)/24:0) => CL(14:1(11Z)/14:1(11Z)/18:1(9Z)/24:0) + Cytidine monophosphate + Hydrogen Ion
PG(14:1(11Z)/14:1(11Z)) + CDP-DG(18:1(9Z)/24:1(11Z)) => CL(14:1(11Z)/14:1(11Z)/18:1(9Z)/24:1(11Z)) + Cytidine monophosphate + Hydrogen Ion
PG(14:1(11Z)/14:1(11Z)) + CDP-DG(18:1(9Z)/24:1(9Z)) => CL(14:1(11Z)/14:1(11Z)/18:1(9Z)/24:1(9Z)) + Cytidine monophosphate + Hydrogen Ion
PG(14:1(11Z)/14:1(11Z)) + CDP-DG(18:1(9Z)/26:0) => CL(14:1(11Z)/14:1(11Z)/18:1(9Z)/26:0) + Cytidine monophosphate + Hydrogen Ion
PG(14:1(11Z)/14:1(11Z)) + CDP-DG(18:1(9Z)/26:1(11Z)) => CL(14:1(11Z)/14:1(11Z)/18:1(9Z)/26:1(11Z)) + Cytidine monophosphate + Hydrogen Ion
PG(14:1(11Z)/14:1(11Z)) + CDP-DG(18:1(9Z)/26:1(9Z)) => CL(14:1(11Z)/14:1(11Z)/18:1(9Z)/26:1(9Z)) + Cytidine monophosphate + Hydrogen Ion
PG(14:1(11Z)/14:1(11Z)) + CDP-DG(20:0/20:1(11Z)) => CL(14:1(11Z)/14:1(11Z)/20:0/20:1(11Z)) + Cytidine monophosphate + Hydrogen Ion
PG(14:1(11Z)/14:1(11Z)) + CDP-DG(20:0/20:1(13Z)) => CL(14:1(11Z)/14:1(11Z)/20:0/20:1(13Z)) + Cytidine monophosphate + Hydrogen Ion
PG(14:1(11Z)/14:1(11Z)) + CDP-DG(20:0/22:0) => CL(14:1(11Z)/14:1(11Z)/20:0/22:0) + Cytidine monophosphate + Hydrogen Ion
PG(14:1(11Z)/14:1(11Z)) + CDP-DG(20:0/22:1(11Z)) => CL(14:1(11Z)/14:1(11Z)/20:0/22:1(11Z)) + Cytidine monophosphate + Hydrogen Ion
PG(14:1(11Z)/14:1(11Z)) + CDP-DG(20:0/22:1(9Z)) => CL(14:1(11Z)/14:1(11Z)/20:0/22:1(9Z)) + Cytidine monophosphate + Hydrogen Ion
PG(14:1(11Z)/14:1(11Z)) + CDP-DG(20:0/24:0) => CL(14:1(11Z)/14:1(11Z)/20:0/24:0) + Cytidine monophosphate + Hydrogen Ion
PG(14:1(11Z)/14:1(11Z)) + CDP-DG(20:0/24:1(11Z)) => CL(14:1(11Z)/14:1(11Z)/20:0/24:1(11Z)) + Cytidine monophosphate + Hydrogen Ion
PG(14:1(11Z)/14:1(11Z)) + CDP-DG(20:0/24:1(9Z)) => CL(14:1(11Z)/14:1(11Z)/20:0/24:1(9Z)) + Cytidine monophosphate + Hydrogen Ion
PG(14:1(11Z)/14:1(11Z)) + CDP-DG(20:1(11Z)/22:0) => CL(14:1(11Z)/14:1(11Z)/20:1(11Z)/22:0) + Cytidine monophosphate + Hydrogen Ion
PG(14:1(11Z)/14:1(11Z)) + CDP-DG(20:1(11Z)/22:1(11Z)) => CL(14:1(11Z)/14:1(11Z)/20:1(11Z)/22:1(11Z)) + Cytidine monophosphate + Hydrogen Ion
PG(14:1(11Z)/14:1(11Z)) + CDP-DG(20:1(11Z)/22:1(9Z)) => CL(14:1(11Z)/14:1(11Z)/20:1(11Z)/22:1(9Z)) + Cytidine monophosphate + Hydrogen Ion
PG(14:1(11Z)/14:1(11Z)) + CDP-DG(20:1(11Z)/24:0) => CL(14:1(11Z)/14:1(11Z)/20:1(11Z)/24:0) + Cytidine monophosphate + Hydrogen Ion
PG(14:1(11Z)/14:1(11Z)) + CDP-DG(20:1(11Z)/24:1(11Z)) => CL(14:1(11Z)/14:1(11Z)/20:1(11Z)/24:1(11Z)) + Cytidine monophosphate + Hydrogen Ion
PG(14:1(11Z)/14:1(11Z)) + CDP-DG(20:1(11Z)/24:1(9Z)) => CL(14:1(11Z)/14:1(11Z)/20:1(11Z)/24:1(9Z)) + Cytidine monophosphate + Hydrogen Ion
PG(14:1(11Z)/14:1(11Z)) + CDP-DG(20:1(13Z)/22:0) => CL(14:1(11Z)/14:1(11Z)/20:1(13Z)/22:0) + Cytidine monophosphate + Hydrogen Ion
PG(14:1(11Z)/14:1(11Z)) + CDP-DG(20:1(13Z)/22:1(11Z)) => CL(14:1(11Z)/14:1(11Z)/20:1(13Z)/22:1(11Z)) + Cytidine monophosphate + Hydrogen Ion
PG(14:1(11Z)/14:1(11Z)) + CDP-DG(20:1(13Z)/22:1(9Z)) => CL(14:1(11Z)/14:1(11Z)/20:1(13Z)/22:1(9Z)) + Cytidine monophosphate + Hydrogen Ion
PG(14:1(11Z)/14:1(11Z)) + CDP-DG(20:1(13Z)/24:0) => CL(14:1(11Z)/14:1(11Z)/20:1(13Z)/24:0) + Cytidine monophosphate + Hydrogen Ion
PG(14:1(11Z)/14:1(11Z)) + CDP-DG(20:1(13Z)/24:1(11Z)) => CL(14:1(11Z)/14:1(11Z)/20:1(13Z)/24:1(11Z)) + Cytidine monophosphate + Hydrogen Ion
PG(14:1(11Z)/14:1(11Z)) + CDP-DG(20:1(13Z)/24:1(9Z)) => CL(14:1(11Z)/14:1(11Z)/20:1(13Z)/24:1(9Z)) + Cytidine monophosphate + Hydrogen Ion
PG(14:1(11Z)/14:1(11Z)) + CDP-DG(22:0/22:1(11Z)) => CL(14:1(11Z)/14:1(11Z)/22:0/22:1(11Z)) + Cytidine monophosphate + Hydrogen Ion
PG(14:1(11Z)/14:1(11Z)) + CDP-DG(22:0/22:1(9Z)) => CL(14:1(11Z)/14:1(11Z)/22:0/22:1(9Z)) + Cytidine monophosphate + Hydrogen Ion
PG(14:1(11Z)/14:1(9Z)) + CDP-DG(14:1(11Z)/18:0) => CL(14:1(11Z)/14:1(9Z)/14:1(11Z)/18:0) + Cytidine monophosphate + Hydrogen Ion
PG(14:1(11Z)/14:1(9Z)) + CDP-DG(14:1(11Z)/18:1(11Z)) => CL(14:1(11Z)/14:1(9Z)/14:1(11Z)/18:1(11Z)) + Cytidine monophosphate + Hydrogen Ion
PG(14:1(11Z)/14:1(9Z)) + CDP-DG(14:1(11Z)/18:1(9Z)) => CL(14:1(11Z)/14:1(9Z)/14:1(11Z)/18:1(9Z)) + Cytidine monophosphate + Hydrogen Ion
PG(14:1(11Z)/14:1(9Z)) + CDP-DG(14:1(11Z)/20:0) => CL(14:1(11Z)/14:1(9Z)/14:1(11Z)/20:0) + Cytidine monophosphate + Hydrogen Ion
PG(14:1(11Z)/14:1(9Z)) + CDP-DG(14:1(11Z)/20:1(11Z)) => CL(14:1(11Z)/14:1(9Z)/14:1(11Z)/20:1(11Z)) + Cytidine monophosphate + Hydrogen Ion
PG(14:1(11Z)/14:1(9Z)) + CDP-DG(14:1(11Z)/20:1(13Z)) => CL(14:1(11Z)/14:1(9Z)/14:1(11Z)/20:1(13Z)) + Cytidine monophosphate + Hydrogen Ion
PG(14:1(11Z)/14:1(9Z)) + CDP-DG(14:1(11Z)/22:0) => CL(14:1(11Z)/14:1(9Z)/14:1(11Z)/22:0) + Cytidine monophosphate + Hydrogen Ion
PG(14:1(11Z)/14:1(9Z)) + CDP-DG(14:1(11Z)/22:1(11Z)) => CL(14:1(11Z)/14:1(9Z)/14:1(11Z)/22:1(11Z)) + Cytidine monophosphate + Hydrogen Ion
PG(14:1(11Z)/14:1(9Z)) + CDP-DG(14:1(11Z)/22:1(9Z)) => CL(14:1(11Z)/14:1(9Z)/14:1(11Z)/22:1(9Z)) + Cytidine monophosphate + Hydrogen Ion
PG(14:1(11Z)/14:1(9Z)) + CDP-DG(14:1(11Z)/24:0) => CL(14:1(11Z)/14:1(9Z)/14:1(11Z)/24:0) + Cytidine monophosphate + Hydrogen Ion
PG(14:1(11Z)/14:1(9Z)) + CDP-DG(14:1(11Z)/24:1(11Z)) => CL(14:1(11Z)/14:1(9Z)/14:1(11Z)/24:1(11Z)) + Cytidine monophosphate + Hydrogen Ion
PG(14:1(11Z)/14:1(9Z)) + CDP-DG(14:1(11Z)/24:1(9Z)) => CL(14:1(11Z)/14:1(9Z)/14:1(11Z)/24:1(9Z)) + Cytidine monophosphate + Hydrogen Ion